One subsystem of The Consensus Genome-Scale Metabolic Model of Yeast (vttresearch/Comp2GPR), a genome-scale metabolic model of Saccharomyces cerevisiae S288C: 472 reactions and 32 genes (part 3 of 4).

reaction | equation | compartment | EC | gene rule | PMID
MLCL (1-16:0, 2-18:1, 4-16:1):PC (1-18:0, 2-18:1) acyltransferase, mitochondrial membrane | monolysocardiolipin (1-16:0, 2-18:1, 4-16:1) + phosphatidylcholine (1-18:0, 2-18:1) ⇌ cardiolipin (1-16:0, 2-18:1, 3-18:1, 4-16:1) + 1-acylglycerophosphocholine (18:0) | mitochondrial membrane | 2.3.1.23 | TAZ1 | 22345606
MLCL (1-16:0, 2-18:1, 4-18:1):PC (1-18:0, 2-16:1) acyltransferase, mitochondrial membrane | monolysocardiolipin (1-16:0, 2-18:1, 4-18:1) + phosphatidylcholine (1-18:0, 2-16:1) ⇌ cardiolipin (1-16:0, 2-18:1, 3-16:1, 4-18:1) + 1-acylglycerophosphocholine (18:0) | mitochondrial membrane | 2.3.1.23 | TAZ1 | 22345606
CL (1-16:0, 2-18:1, 3-16:1, 4-18:1) phospholipase (1-position), mitochondrial membrane | H2O + cardiolipin (1-16:0, 2-18:1, 3-16:1, 4-18:1) → H+ + palmitate + monolysocardiolipin (2-18:1, 3-16:1, 4-18:1) | mitochondrial membrane | 3.5.1.- | CLD1 | 22345606
MLCL (2-18:1, 3-16:1, 4-18:1):PC (1-16:1, 2-18:1) acyltransferase, mitochondrial membrane | monolysocardiolipin (2-18:1, 3-16:1, 4-18:1) + phosphatidylcholine (1-16:1, 2-18:1) ⇌ 1-acylglycerophosphocholine (16:1) + cardiolipin (1-18:1, 2-18:1, 3-16:1, 4-18:1) | mitochondrial membrane | 2.3.1.23 | TAZ1 | 22345606
MLCL (2-18:1, 3-16:0, 4-18:1):PC (1-16:1, 2-18:1) acyltransferase, mitochondrial membrane | monolysocardiolipin (2-18:1, 3-16:0, 4-18:1) + phosphatidylcholine (1-16:1, 2-18:1) ⇌ 1-acylglycerophosphocholine (16:1) + cardiolipin (1-18:1, 2-18:1, 3-16:0, 4-18:1) | mitochondrial membrane | 2.3.1.23 | TAZ1 | 22345606
MLCL (1-16:0, 2-16:1, 4-18:1):PC (1-16:1, 2-18:1) acyltransferase, mitochondrial membrane | monolysocardiolipin (1-16:0, 2-16:1, 4-18:1) + phosphatidylcholine (1-16:1, 2-18:1) ⇌ 1-acylglycerophosphocholine (16:1) + cardiolipin (1-16:0, 2-16:1, 3-18:1, 4-18:1) | mitochondrial membrane | 2.3.1.23 | TAZ1 | 22345606
MLCL (1-16:1, 2-16:1, 4-18:1):PC (1-16:1, 2-18:1) acyltransferase, mitochondrial membrane | monolysocardiolipin (1-16:1, 2-16:1, 4-18:1) + phosphatidylcholine (1-16:1, 2-18:1) ⇌ 1-acylglycerophosphocholine (16:1) + cardiolipin (1-16:1, 2-16:1, 3-18:1, 4-18:1) | mitochondrial membrane | 2.3.1.23 | TAZ1 | 22345606
MLCL (1-18:0, 2-16:1, 4-18:1):PC (1-16:1, 2-18:1) acyltransferase, mitochondrial membrane | monolysocardiolipin (1-18:0, 2-16:1, 4-18:1) + phosphatidylcholine (1-16:1, 2-18:1) ⇌ 1-acylglycerophosphocholine (16:1) + cardiolipin (1-18:0, 2-16:1, 3-18:1, 4-18:1) | mitochondrial membrane | 2.3.1.23 | TAZ1 | 22345606
MLCL (1-18:1, 2-16:1, 4-18:1):PC (1-16:1, 2-18:1) acyltransferase, mitochondrial membrane | monolysocardiolipin (1-18:1, 2-16:1, 4-18:1) + phosphatidylcholine (1-16:1, 2-18:1) ⇌ 1-acylglycerophosphocholine (16:1) + cardiolipin (1-18:1, 2-16:1, 3-18:1, 4-18:1) | mitochondrial membrane | 2.3.1.23 | TAZ1 | 22345606
MLCL (1-16:0, 2-18:1, 4-18:1):PC (1-16:1, 2-16:1) acyltransferase, mitochondrial membrane | monolysocardiolipin (1-16:0, 2-18:1, 4-18:1) + phosphatidylcholine (1-16:1, 2-16:1) ⇌ cardiolipin (1-16:0, 2-18:1, 3-16:1, 4-18:1) + 1-acylglycerophosphocholine (16:1) | mitochondrial membrane | 2.3.1.23 | TAZ1 | 22345606
MLCL (1-16:0, 2-18:1, 4-18:1):PC (1-16:0, 2-16:1) acyltransferase, mitochondrial membrane | monolysocardiolipin (1-16:0, 2-18:1, 4-18:1) + phosphatidylcholine (1-16:0, 2-16:1) ⇌ cardiolipin (1-16:0, 2-18:1, 3-16:1, 4-18:1) + 1-acylglycerophosphocholine (16:0) | mitochondrial membrane | 2.3.1.23 | TAZ1 | 22345606
MLCL (1-16:0, 2-18:1, 4-18:1):PC (1-18:1, 2-16:1) acyltransferase, mitochondrial membrane | monolysocardiolipin (1-16:0, 2-18:1, 4-18:1) + phosphatidylcholine (1-18:1, 2-16:1) ⇌ cardiolipin (1-16:0, 2-18:1, 3-16:1, 4-18:1) + 1-acylglycerophosphocholine (18:1) | mitochondrial membrane | 2.3.1.23 | TAZ1 | 22345606
MLCL (1-16:0, 2-18:1, 4-18:1):PC (1-18:1, 2-18:1) acyltransferase, mitochondrial membrane | monolysocardiolipin (1-16:0, 2-18:1, 4-18:1) + phosphatidylcholine (1-18:1, 2-18:1) ⇌ 1-acylglycerophosphocholine (18:1) + cardiolipin (1-16:0, 2-18:1, 3-18:1, 4-18:1) | mitochondrial membrane | 2.3.1.23 | TAZ1 | 22345606
MLCL (1-16:1, 2-18:1, 4-18:1):PC (1-18:1, 2-18:1) acyltransferase, mitochondrial membrane | monolysocardiolipin (1-16:1, 2-18:1, 4-18:1) + phosphatidylcholine (1-18:1, 2-18:1) ⇌ 1-acylglycerophosphocholine (18:1) + cardiolipin (1-16:1, 2-18:1, 3-18:1, 4-18:1) | mitochondrial membrane | 2.3.1.23 | TAZ1 | 22345606
lysoPC acyltransferase (1-18:1, 2-16:1), mitochondrial membrane | 1-acylglycerophosphocholine (18:1) + palmitoleoyl-CoA(4-) → phosphatidylcholine (1-18:1, 2-16:1) + coenzyme A | mitochondrial membrane | - | - | -
lysoPC acyltransferase (1-18:1, 2-18:1), mitochondrial membrane | 1-acylglycerophosphocholine (18:1) + oleoyl-CoA → phosphatidylcholine (1-18:1, 2-18:1) + coenzyme A | mitochondrial membrane | - | - | -
MLCL (1-16:1, 2-18:1, 4-18:1):PC (1-16:0, 2-18:1) acyltransferase, mitochondrial membrane | monolysocardiolipin (1-16:1, 2-18:1, 4-18:1) + phosphatidylcholine (1-16:0, 2-18:1) ⇌ 1-acylglycerophosphocholine (16:0) + cardiolipin (1-16:1, 2-18:1, 3-18:1, 4-18:1) | mitochondrial membrane | 2.3.1.23 | TAZ1 | 22345606
MLCL (1-16:0, 2-18:1, 4-18:1):PC (1-16:0, 2-18:1) acyltransferase, mitochondrial membrane | monolysocardiolipin (1-16:0, 2-18:1, 4-18:1) + phosphatidylcholine (1-16:0, 2-18:1) ⇌ 1-acylglycerophosphocholine (16:0) + cardiolipin (1-16:0, 2-18:1, 3-18:1, 4-18:1) | mitochondrial membrane | 2.3.1.23 | TAZ1 | 22345606
lysoPC acyltransferase (1-16:0, 2-16:1), mitochondrial membrane | 1-acylglycerophosphocholine (16:0) + palmitoleoyl-CoA(4-) → phosphatidylcholine (1-16:0, 2-16:1) + coenzyme A | mitochondrial membrane | - | - | -
lysoPC acyltransferase (1-16:0, 2-18:1), mitochondrial membrane | 1-acylglycerophosphocholine (16:0) + oleoyl-CoA → phosphatidylcholine (1-16:0, 2-18:1) + coenzyme A | mitochondrial membrane | - | - | -
MLCL (1-16:0, 2-18:1, 4-18:1):PC (1-16:1, 2-18:1) acyltransferase, mitochondrial membrane | monolysocardiolipin (1-16:0, 2-18:1, 4-18:1) + phosphatidylcholine (1-16:1, 2-18:1) ⇌ 1-acylglycerophosphocholine (16:1) + cardiolipin (1-16:0, 2-18:1, 3-18:1, 4-18:1) | mitochondrial membrane | 2.3.1.23 | TAZ1 | 22345606
MLCL (1-16:1, 2-18:1, 4-18:1):PC (1-16:1, 2-18:1) acyltransferase, mitochondrial membrane | monolysocardiolipin (1-16:1, 2-18:1, 4-18:1) + phosphatidylcholine (1-16:1, 2-18:1) ⇌ 1-acylglycerophosphocholine (16:1) + cardiolipin (1-16:1, 2-18:1, 3-18:1, 4-18:1) | mitochondrial membrane | 2.3.1.23 | TAZ1 | 22345606
lysoPC acyltransferase (1-16:1, 2-16:1), mitochondrial membrane | 1-acylglycerophosphocholine (16:1) + palmitoleoyl-CoA(4-) → phosphatidylcholine (1-16:1, 2-16:1) + coenzyme A | mitochondrial membrane | - | - | -
lysoPC acyltransferase (1-16:1, 2-18:1), mitochondrial membrane | 1-acylglycerophosphocholine (16:1) + oleoyl-CoA → phosphatidylcholine (1-16:1, 2-18:1) + coenzyme A | mitochondrial membrane | - | - | -
MLCL (1-16:1, 2-18:1, 4-18:1):PC (1-18:0, 2-18:1) acyltransferase, mitochondrial membrane | monolysocardiolipin (1-16:1, 2-18:1, 4-18:1) + phosphatidylcholine (1-18:0, 2-18:1) ⇌ 1-acylglycerophosphocholine (18:0) + cardiolipin (1-16:1, 2-18:1, 3-18:1, 4-18:1) | mitochondrial membrane | 2.3.1.23 | TAZ1 | 22345606
MLCL (1-16:0, 2-18:1, 4-18:1):PC (1-18:0, 2-18:1) acyltransferase, mitochondrial membrane | monolysocardiolipin (1-16:0, 2-18:1, 4-18:1) + phosphatidylcholine (1-18:0, 2-18:1) ⇌ 1-acylglycerophosphocholine (18:0) + cardiolipin (1-16:0, 2-18:1, 3-18:1, 4-18:1) | mitochondrial membrane | 2.3.1.23 | TAZ1 | 22345606
lysoPC acyltransferase (1-18:0, 2-16:1), mitochondrial membrane | 1-acylglycerophosphocholine (18:0) + palmitoleoyl-CoA(4-) → phosphatidylcholine (1-18:0, 2-16:1) + coenzyme A | mitochondrial membrane | - | - | -
lysoPC acyltransferase (1-18:0, 2-18:1), mitochondrial membrane | 1-acylglycerophosphocholine (18:0) + oleoyl-CoA → phosphatidylcholine (1-18:0, 2-18:1) + coenzyme A | mitochondrial membrane | - | - | -
CL (1-16:0, 2-16:1, 3-16:0, 4-16:1) phospholipase (3-position), mitochondrial membrane | H2O + cardiolipin (1-16:0, 2-16:1, 3-16:0, 4-16:1) → H+ + palmitate + monolysocardiolipin (1-16:0, 2-16:1, 4-16:1) | mitochondrial membrane | 3.5.1.- | CLD1 | 22345606
CL synthase (1-16:1, 2-16:1, 3-16:0, 4-16:1), mitochondrial membrane | CDP-diacylglycerol (1-16:1, 2-16:1) + phosphatidylglycerol (1-16:0, 2-16:1) → 2 H+ + CMP + cardiolipin (1-16:1, 2-16:1, 3-16:0, 4-16:1) | mitochondrial membrane | 2.7.8.41 | CRD1 | 22345606
CL synthase (1-18:0, 2-16:1, 3-16:0, 4-16:1), mitochondrial membrane | CDP-diacylglycerol (1-18:0, 2-16:1) + phosphatidylglycerol (1-16:0, 2-16:1) → 2 H+ + CMP + cardiolipin (1-18:0, 2-16:1, 3-16:0, 4-16:1) | mitochondrial membrane | 2.7.8.41 | CRD1 | 22345606
CL (1-18:0, 2-16:1, 3-16:0, 4-16:1) phospholipase (1-position), mitochondrial membrane | H2O + cardiolipin (1-18:0, 2-16:1, 3-16:0, 4-16:1) → H+ + monolysocardiolipin (2-16:1, 3-16:0, 4-16:1) + stearate | mitochondrial membrane | 3.5.1.- | CLD1 | 22345606
CL (1-18:0, 2-16:1, 3-16:0, 4-16:1) phospholipase (3-position), mitochondrial membrane | H2O + cardiolipin (1-18:0, 2-16:1, 3-16:0, 4-16:1) → H+ + palmitate + monolysocardiolipin (1-18:0, 2-16:1, 4-16:1) | mitochondrial membrane | 3.5.1.- | CLD1 | 22345606
CL synthase (1-18:1, 2-16:1, 3-16:0, 4-16:1), mitochondrial membrane | CDP-diacylglycerol (1-18:1, 2-16:1) + phosphatidylglycerol (1-16:0, 2-16:1) → 2 H+ + CMP + cardiolipin (1-18:1, 2-16:1, 3-16:0, 4-16:1) | mitochondrial membrane | 2.7.8.41 | CRD1 | 22345606
CL synthase (1-16:0, 2-18:1, 3-16:0, 4-16:1), mitochondrial membrane | CDP-diacylglycerol (1-16:0, 2-18:1) + phosphatidylglycerol (1-16:0, 2-16:1) → 2 H+ + CMP + cardiolipin (1-16:0, 2-18:1, 3-16:0, 4-16:1) | mitochondrial membrane | 2.7.8.41 | CRD1 | 22345606
CL (1-16:0, 2-18:1, 3-16:0, 4-16:1) phospholipase (1-position), mitochondrial membrane | H2O + cardiolipin (1-16:0, 2-18:1, 3-16:0, 4-16:1) → H+ + palmitate + monolysocardiolipin (2-18:1, 3-16:0, 4-16:1) | mitochondrial membrane | 3.5.1.- | CLD1 | 22345606
CL (1-16:0, 2-18:1, 3-16:0, 4-16:1) phospholipase (3-position), mitochondrial membrane | H2O + cardiolipin (1-16:0, 2-18:1, 3-16:0, 4-16:1) → H+ + palmitate + monolysocardiolipin (1-16:0, 2-18:1, 4-16:1) | mitochondrial membrane | 3.5.1.- | CLD1 | 22345606
CL synthase (1-16:1, 2-18:1, 3-16:0, 4-16:1), mitochondrial membrane | CDP-diacylglycerol (1-16:1, 2-18:1) + phosphatidylglycerol (1-16:0, 2-16:1) → 2 H+ + CMP + cardiolipin (1-16:1, 2-18:1, 3-16:0, 4-16:1) | mitochondrial membrane | 2.7.8.41 | CRD1 | 22345606
PG phospholipase C (1-16:0, 2-16:1), mitochondrial membrane | H2O + phosphatidylglycerol (1-16:0, 2-16:1) → 2 H+ + glycerol 3-phosphate + diglyceride (1-16:0, 2-16:1) | mitochondrial membrane | 3.1.4.- | PGC1 | 22345606
phosphatidylglycerolphosphate synthase (1-16:1, 2-16:1), mitochondrial membrane | CDP-diacylglycerol (1-16:1, 2-16:1) + glycerol 3-phosphate → CMP + 3-(3-sn-phosphatidyl)-sn-glycerol 1-phosphate (1-16:1, 2-16:1) | mitochondrial membrane | 2.7.8.5 | PGS1 | 22345606
PGP phosphatase (1-16:1, 2-16:1), mitochondrial membrane | 3-(3-sn-phosphatidyl)-sn-glycerol 1-phosphate (1-16:1, 2-16:1) + H2O → 2 H+ + phosphate + phosphatidylglycerol (1-16:1, 2-16:1) | mitochondrial membrane | 3.1.3.27 | GEP4 | 22345606
CL synthase (1-16:0, 2-16:1, 3-16:1, 4-16:1), mitochondrial membrane | CDP-diacylglycerol (1-16:0, 2-16:1) + phosphatidylglycerol (1-16:1, 2-16:1) → 2 H+ + CMP + cardiolipin (1-16:0, 2-16:1, 3-16:1, 4-16:1) | mitochondrial membrane | 2.7.8.41 | CRD1 | 22345606
CL synthase (1-16:1, 2-16:1, 3-16:1, 4-16:1), mitochondrial membrane | CDP-diacylglycerol (1-16:1, 2-16:1) + phosphatidylglycerol (1-16:1, 2-16:1) → 2 H+ + CMP + cardiolipin (1-16:1, 2-16:1, 3-16:1, 4-16:1) | mitochondrial membrane | 2.7.8.41 | CRD1 | 22345606
CL synthase (1-18:0, 2-16:1, 3-16:1, 4-16:1), mitochondrial membrane | CDP-diacylglycerol (1-18:0, 2-16:1) + phosphatidylglycerol (1-16:1, 2-16:1) → 2 H+ + CMP + cardiolipin (1-18:0, 2-16:1, 3-16:1, 4-16:1) | mitochondrial membrane | 2.7.8.41 | CRD1 | 22345606
CL synthase (1-18:1, 2-16:1, 3-16:1, 4-16:1), mitochondrial membrane | CDP-diacylglycerol (1-18:1, 2-16:1) + phosphatidylglycerol (1-16:1, 2-16:1) → 2 H+ + CMP + cardiolipin (1-18:1, 2-16:1, 3-16:1, 4-16:1) | mitochondrial membrane | 2.7.8.41 | CRD1 | 22345606
CL synthase (1-16:0, 2-18:1, 3-16:1, 4-16:1), mitochondrial membrane | CDP-diacylglycerol (1-16:0, 2-18:1) + phosphatidylglycerol (1-16:1, 2-16:1) → 2 H+ + CMP + cardiolipin (1-16:0, 2-18:1, 3-16:1, 4-16:1) | mitochondrial membrane | 2.7.8.41 | CRD1 | 22345606
CL synthase (1-16:1, 2-18:1, 3-16:1, 4-16:1), mitochondrial membrane | CDP-diacylglycerol (1-16:1, 2-18:1) + phosphatidylglycerol (1-16:1, 2-16:1) → 2 H+ + CMP + cardiolipin (1-16:1, 2-18:1, 3-16:1, 4-16:1) | mitochondrial membrane | 2.7.8.41 | CRD1 | 22345606
PG phospholipase C (1-16:1, 2-16:1), mitochondrial membrane | H2O + phosphatidylglycerol (1-16:1, 2-16:1) → 2 H+ + glycerol 3-phosphate + diglyceride (1-16:1, 2-16:1) | mitochondrial membrane | 3.1.4.- | PGC1 | 22345606
phosphatidylglycerolphosphate synthase (1-18:0, 2-16:1), mitochondrial membrane | CDP-diacylglycerol (1-18:0, 2-16:1) + glycerol 3-phosphate → CMP + 3-(3-sn-phosphatidyl)-sn-glycerol 1-phosphate (1-18:0, 2-16:1) | mitochondrial membrane | 2.7.8.5 | PGS1 | 22345606
PGP phosphatase (1-18:0, 2-16:1), mitochondrial membrane | 3-(3-sn-phosphatidyl)-sn-glycerol 1-phosphate (1-18:0, 2-16:1) + H2O → 2 H+ + phosphate + phosphatidylglycerol (1-18:0, 2-16:1) | mitochondrial membrane | 3.1.3.27 | GEP4 | 22345606
CL synthase (1-16:0, 2-16:1, 3-18:0, 4-16:1), mitochondrial membrane | CDP-diacylglycerol (1-16:0, 2-16:1) + phosphatidylglycerol (1-18:0, 2-16:1) → 2 H+ + CMP + cardiolipin (1-16:0, 2-16:1, 3-18:0, 4-16:1) | mitochondrial membrane | 2.7.8.41 | CRD1 | 22345606
CL (1-16:0, 2-16:1, 3-18:0, 4-16:1) phospholipase (1-position), mitochondrial membrane | H2O + cardiolipin (1-16:0, 2-16:1, 3-18:0, 4-16:1) → H+ + palmitate + monolysocardiolipin (2-16:1, 3-18:0, 4-16:1) | mitochondrial membrane | 3.5.1.- | CLD1 | 22345606
CL (1-16:0, 2-16:1, 3-18:0, 4-16:1) phospholipase (3-position), mitochondrial membrane | H2O + cardiolipin (1-16:0, 2-16:1, 3-18:0, 4-16:1) → H+ + stearate + monolysocardiolipin (1-16:0, 2-16:1, 4-16:1) | mitochondrial membrane | 3.5.1.- | CLD1 | 22345606
CL synthase (1-16:1, 2-16:1, 3-18:0, 4-16:1), mitochondrial membrane | CDP-diacylglycerol (1-16:1, 2-16:1) + phosphatidylglycerol (1-18:0, 2-16:1) → 2 H+ + CMP + cardiolipin (1-16:1, 2-16:1, 3-18:0, 4-16:1) | mitochondrial membrane | 2.7.8.41 | CRD1 | 22345606
CL synthase (1-18:0, 2-16:1, 3-18:0, 4-16:1), mitochondrial membrane | CDP-diacylglycerol (1-18:0, 2-16:1) + phosphatidylglycerol (1-18:0, 2-16:1) → 2 H+ + CMP + cardiolipin (1-18:0, 2-16:1, 3-18:0, 4-16:1) | mitochondrial membrane | 2.7.8.41 | CRD1 | 22345606
CL (1-18:0, 2-16:1, 3-18:0, 4-16:1) phospholipase (1-position), mitochondrial membrane | H2O + cardiolipin (1-18:0, 2-16:1, 3-18:0, 4-16:1) → H+ + monolysocardiolipin (2-16:1, 3-18:0, 4-16:1) + stearate | mitochondrial membrane | 3.5.1.- | CLD1 | 22345606
CL (1-18:0, 2-16:1, 3-18:0, 4-16:1) phospholipase (3-position), mitochondrial membrane | H2O + cardiolipin (1-18:0, 2-16:1, 3-18:0, 4-16:1) → H+ + stearate + monolysocardiolipin (1-18:0, 2-16:1, 4-16:1) | mitochondrial membrane | 3.5.1.- | CLD1 | 22345606
CL synthase (1-18:1, 2-16:1, 3-18:0, 4-16:1), mitochondrial membrane | CDP-diacylglycerol (1-18:1, 2-16:1) + phosphatidylglycerol (1-18:0, 2-16:1) → 2 H+ + CMP + cardiolipin (1-18:1, 2-16:1, 3-18:0, 4-16:1) | mitochondrial membrane | 2.7.8.41 | CRD1 | 22345606
CL synthase (1-16:0, 2-18:1, 3-18:0, 4-16:1), mitochondrial membrane | CDP-diacylglycerol (1-16:0, 2-18:1) + phosphatidylglycerol (1-18:0, 2-16:1) → 2 H+ + CMP + cardiolipin (1-16:0, 2-18:1, 3-18:0, 4-16:1) | mitochondrial membrane | 2.7.8.41 | CRD1 | 22345606
CL (1-16:0, 2-18:1, 3-18:0, 4-16:1) phospholipase (1-position), mitochondrial membrane | H2O + cardiolipin (1-16:0, 2-18:1, 3-18:0, 4-16:1) → H+ + palmitate + monolysocardiolipin (2-18:1, 3-18:0, 4-16:1) | mitochondrial membrane | 3.5.1.- | CLD1 | 22345606
CL (1-16:0, 2-18:1, 3-18:0, 4-16:1) phospholipase (3-position), mitochondrial membrane | H2O + cardiolipin (1-16:0, 2-18:1, 3-18:0, 4-16:1) → H+ + stearate + monolysocardiolipin (1-16:0, 2-18:1, 4-16:1) | mitochondrial membrane | 3.5.1.- | CLD1 | 22345606
CL synthase (1-16:1, 2-18:1, 3-18:0, 4-16:1), mitochondrial membrane | CDP-diacylglycerol (1-16:1, 2-18:1) + phosphatidylglycerol (1-18:0, 2-16:1) → 2 H+ + CMP + cardiolipin (1-16:1, 2-18:1, 3-18:0, 4-16:1) | mitochondrial membrane | 2.7.8.41 | CRD1 | 22345606
PG phospholipase C (1-18:0, 2-16:1), mitochondrial membrane | H2O + phosphatidylglycerol (1-18:0, 2-16:1) → 2 H+ + glycerol 3-phosphate + diglyceride (1-18:0, 2-16:1) | mitochondrial membrane | 3.1.4.- | PGC1 | 22345606
phosphatidylglycerolphosphate synthase (1-18:1, 2-16:1), mitochondrial membrane | CDP-diacylglycerol (1-18:1, 2-16:1) + glycerol 3-phosphate → CMP + 3-(3-sn-phosphatidyl)-sn-glycerol 1-phosphate (1-18:1, 2-16:1) | mitochondrial membrane | 2.7.8.5 | PGS1 | 22345606
PGP phosphatase (1-18:1, 2-16:1), mitochondrial membrane | 3-(3-sn-phosphatidyl)-sn-glycerol 1-phosphate (1-18:1, 2-16:1) + H2O → 2 H+ + phosphate + phosphatidylglycerol (1-18:1, 2-16:1) | mitochondrial membrane | 3.1.3.27 | GEP4 | 22345606
CL synthase (1-16:0, 2-16:1, 3-18:1, 4-16:1), mitochondrial membrane | CDP-diacylglycerol (1-16:0, 2-16:1) + phosphatidylglycerol (1-18:1, 2-16:1) → 2 H+ + CMP + cardiolipin (1-16:0, 2-16:1, 3-18:1, 4-16:1) | mitochondrial membrane | 2.7.8.41 | CRD1 | 22345606
CL synthase (1-16:1, 2-16:1, 3-18:1, 4-16:1), mitochondrial membrane | CDP-diacylglycerol (1-16:1, 2-16:1) + phosphatidylglycerol (1-18:1, 2-16:1) → 2 H+ + CMP + cardiolipin (1-16:1, 2-16:1, 3-18:1, 4-16:1) | mitochondrial membrane | 2.7.8.41 | CRD1 | 22345606
CL synthase (1-18:0, 2-16:1, 3-18:1, 4-16:1), mitochondrial membrane | CDP-diacylglycerol (1-18:0, 2-16:1) + phosphatidylglycerol (1-18:1, 2-16:1) → 2 H+ + CMP + cardiolipin (1-18:0, 2-16:1, 3-18:1, 4-16:1) | mitochondrial membrane | 2.7.8.41 | CRD1 | 22345606
CL synthase (1-18:1, 2-16:1, 3-18:1, 4-16:1), mitochondrial membrane | CDP-diacylglycerol (1-18:1, 2-16:1) + phosphatidylglycerol (1-18:1, 2-16:1) → 2 H+ + CMP + cardiolipin (1-18:1, 2-16:1, 3-18:1, 4-16:1) | mitochondrial membrane | 2.7.8.41 | CRD1 | 22345606
CL synthase (1-16:0, 2-18:1, 3-18:1, 4-16:1), mitochondrial membrane | CDP-diacylglycerol (1-16:0, 2-18:1) + phosphatidylglycerol (1-18:1, 2-16:1) → 2 H+ + CMP + cardiolipin (1-16:0, 2-18:1, 3-18:1, 4-16:1) | mitochondrial membrane | 2.7.8.41 | CRD1 | 22345606
CL synthase (1-16:1, 2-18:1, 3-18:1, 4-16:1), mitochondrial membrane | CDP-diacylglycerol (1-16:1, 2-18:1) + phosphatidylglycerol (1-18:1, 2-16:1) → 2 H+ + CMP + cardiolipin (1-16:1, 2-18:1, 3-18:1, 4-16:1) | mitochondrial membrane | 2.7.8.41 | CRD1 | 22345606
PG phospholipase C (1-18:1, 2-16:1), mitochondrial membrane | H2O + phosphatidylglycerol (1-18:1, 2-16:1) → 2 H+ + glycerol 3-phosphate + diglyceride (1-18:1, 2-16:1) | mitochondrial membrane | 3.1.4.- | PGC1 | 22345606
phosphatidylglycerolphosphate synthase (1-16:0, 2-18:1), mitochondrial membrane | CDP-diacylglycerol (1-16:0, 2-18:1) + glycerol 3-phosphate → CMP + 3-(3-sn-phosphatidyl)-sn-glycerol 1-phosphate (1-16:0, 2-18:1) | mitochondrial membrane | 2.7.8.5 | PGS1 | 22345606
PGP phosphatase (1-16:0, 2-18:1), mitochondrial membrane | 3-(3-sn-phosphatidyl)-sn-glycerol 1-phosphate (1-16:0, 2-18:1) + H2O → 2 H+ + phosphate + phosphatidylglycerol (1-16:0, 2-18:1) | mitochondrial membrane | 3.1.3.27 | GEP4 | 22345606
CL synthase (1-16:0, 2-16:1, 3-16:0, 4-18:1), mitochondrial membrane | CDP-diacylglycerol (1-16:0, 2-16:1) + phosphatidylglycerol (1-16:0, 2-18:1) → 2 H+ + CMP + cardiolipin (1-16:0, 2-16:1, 3-16:0, 4-18:1) | mitochondrial membrane | 2.7.8.41 | CRD1 | 22345606
CL (1-16:0, 2-16:1, 3-16:0, 4-18:1) phospholipase (1-position), mitochondrial membrane | H2O + cardiolipin (1-16:0, 2-16:1, 3-16:0, 4-18:1) → H+ + palmitate + monolysocardiolipin (2-16:1, 3-16:0, 4-18:1) | mitochondrial membrane | 3.5.1.- | CLD1 | 22345606
CL (1-16:0, 2-16:1, 3-16:0, 4-18:1) phospholipase (3-position), mitochondrial membrane | H2O + cardiolipin (1-16:0, 2-16:1, 3-16:0, 4-18:1) → H+ + palmitate + monolysocardiolipin (1-16:0, 2-16:1, 4-18:1) | mitochondrial membrane | 3.5.1.- | CLD1 | 22345606
CL synthase (1-16:1, 2-16:1, 3-16:0, 4-18:1), mitochondrial membrane | CDP-diacylglycerol (1-16:1, 2-16:1) + phosphatidylglycerol (1-16:0, 2-18:1) → 2 H+ + CMP + cardiolipin (1-16:1, 2-16:1, 3-16:0, 4-18:1) | mitochondrial membrane | 2.7.8.41 | CRD1 | 22345606
CL synthase (1-18:0, 2-16:1, 3-16:0, 4-18:1), mitochondrial membrane | CDP-diacylglycerol (1-18:0, 2-16:1) + phosphatidylglycerol (1-16:0, 2-18:1) → 2 H+ + CMP + cardiolipin (1-18:0, 2-16:1, 3-16:0, 4-18:1) | mitochondrial membrane | 2.7.8.41 | CRD1 | 22345606
CL (1-18:0, 2-16:1, 3-16:0, 4-18:1) phospholipase (1-position), mitochondrial membrane | H2O + cardiolipin (1-18:0, 2-16:1, 3-16:0, 4-18:1) → H+ + monolysocardiolipin (2-16:1, 3-16:0, 4-18:1) + stearate | mitochondrial membrane | 3.5.1.- | CLD1 | 22345606
CL (1-18:0, 2-16:1, 3-16:0, 4-18:1) phospholipase (3-position), mitochondrial membrane | H2O + cardiolipin (1-18:0, 2-16:1, 3-16:0, 4-18:1) → H+ + palmitate + monolysocardiolipin (1-18:0, 2-16:1, 4-18:1) | mitochondrial membrane | 3.5.1.- | CLD1 | 22345606
CL synthase (1-18:1, 2-16:1, 3-16:0, 4-18:1), mitochondrial membrane | CDP-diacylglycerol (1-18:1, 2-16:1) + phosphatidylglycerol (1-16:0, 2-18:1) → 2 H+ + CMP + cardiolipin (1-18:1, 2-16:1, 3-16:0, 4-18:1) | mitochondrial membrane | 2.7.8.41 | CRD1 | 22345606
CL synthase (1-16:0, 2-18:1, 3-16:0, 4-18:1), mitochondrial membrane | CDP-diacylglycerol (1-16:0, 2-18:1) + phosphatidylglycerol (1-16:0, 2-18:1) → 2 H+ + CMP + cardiolipin (1-16:0, 2-18:1, 3-16:0, 4-18:1) | mitochondrial membrane | 2.7.8.41 | CRD1 | 22345606
CL (1-16:0, 2-18:1, 3-16:0, 4-18:1) phospholipase (1-position), mitochondrial membrane | H2O + cardiolipin (1-16:0, 2-18:1, 3-16:0, 4-18:1) → H+ + palmitate + monolysocardiolipin (2-18:1, 3-16:0, 4-18:1) | mitochondrial membrane | 3.5.1.- | CLD1 | 22345606
CL (1-16:0, 2-18:1, 3-16:0, 4-18:1) phospholipase (3-position), mitochondrial membrane | H2O + cardiolipin (1-16:0, 2-18:1, 3-16:0, 4-18:1) → H+ + palmitate + monolysocardiolipin (1-16:0, 2-18:1, 4-18:1) | mitochondrial membrane | 3.5.1.- | CLD1 | 22345606
CL synthase (1-16:1, 2-18:1, 3-16:0, 4-18:1), mitochondrial membrane | CDP-diacylglycerol (1-16:1, 2-18:1) + phosphatidylglycerol (1-16:0, 2-18:1) → 2 H+ + CMP + cardiolipin (1-16:1, 2-18:1, 3-16:0, 4-18:1) | mitochondrial membrane | 2.7.8.41 | CRD1 | 22345606
PG phospholipase C (1-16:0, 2-18:1), mitochondrial membrane | H2O + phosphatidylglycerol (1-16:0, 2-18:1) → 2 H+ + glycerol 3-phosphate + diglyceride (1-16:0, 2-18:1) | mitochondrial membrane | 3.1.4.- | PGC1 | 22345606
phosphatidylglycerolphosphate synthase (1-16:1, 2-18:1), mitochondrial membrane | CDP-diacylglycerol (1-16:1, 2-18:1) + glycerol 3-phosphate → CMP + 3-(3-sn-phosphatidyl)-sn-glycerol 1-phosphate (1-16:1, 2-18:1) | mitochondrial membrane | 2.7.8.5 | PGS1 | 22345606
PGP phosphatase (1-16:1, 2-18:1), mitochondrial membrane | 3-(3-sn-phosphatidyl)-sn-glycerol 1-phosphate (1-16:1, 2-18:1) + H2O → 2 H+ + phosphate + phosphatidylglycerol (1-16:1, 2-18:1) | mitochondrial membrane | 3.1.3.27 | GEP4 | 22345606
CL synthase (1-16:0, 2-16:1, 3-16:1, 4-18:1), mitochondrial membrane | CDP-diacylglycerol (1-16:0, 2-16:1) + phosphatidylglycerol (1-16:1, 2-18:1) → 2 H+ + CMP + cardiolipin (1-16:0, 2-16:1, 3-16:1, 4-18:1) | mitochondrial membrane | 2.7.8.41 | CRD1 | 22345606
CL synthase (1-16:1, 2-16:1, 3-16:1, 4-18:1), mitochondrial membrane | CDP-diacylglycerol (1-16:1, 2-16:1) + phosphatidylglycerol (1-16:1, 2-18:1) → 2 H+ + CMP + cardiolipin (1-16:1, 2-16:1, 3-16:1, 4-18:1) | mitochondrial membrane | 2.7.8.41 | CRD1 | 22345606
CL synthase (1-18:0, 2-16:1, 3-16:1, 4-18:1), mitochondrial membrane | CDP-diacylglycerol (1-18:0, 2-16:1) + phosphatidylglycerol (1-16:1, 2-18:1) → 2 H+ + CMP + cardiolipin (1-18:0, 2-16:1, 3-16:1, 4-18:1) | mitochondrial membrane | 2.7.8.41 | CRD1 | 22345606
CL synthase (1-18:1, 2-16:1, 3-16:1, 4-18:1), mitochondrial membrane | CDP-diacylglycerol (1-18:1, 2-16:1) + phosphatidylglycerol (1-16:1, 2-18:1) → 2 H+ + CMP + cardiolipin (1-18:1, 2-16:1, 3-16:1, 4-18:1) | mitochondrial membrane | 2.7.8.41 | CRD1 | 22345606
CL synthase (1-16:0, 2-18:1, 3-16:1, 4-18:1), mitochondrial membrane | CDP-diacylglycerol (1-16:0, 2-18:1) + phosphatidylglycerol (1-16:1, 2-18:1) → 2 H+ + CMP + cardiolipin (1-16:0, 2-18:1, 3-16:1, 4-18:1) | mitochondrial membrane | 2.7.8.41 | CRD1 | 22345606
CL synthase (1-16:1, 2-18:1, 3-16:1, 4-18:1), mitochondrial membrane | CDP-diacylglycerol (1-16:1, 2-18:1) + phosphatidylglycerol (1-16:1, 2-18:1) → 2 H+ + CMP + cardiolipin (1-16:1, 2-18:1, 3-16:1, 4-18:1) | mitochondrial membrane | 2.7.8.41 | CRD1 | 22345606
PG phospholipase C (1-16:1, 2-18:1), mitochondrial membrane | H2O + phosphatidylglycerol (1-16:1, 2-18:1) → 2 H+ + glycerol 3-phosphate + diglyceride (1-16:1, 2-18:1) | mitochondrial membrane | 3.1.4.- | PGC1 | 22345606
CDP-diacylglycerol synthase (1-16:1, 2-16:1), mitochondrial membrane | CTP + H+ + phosphatidate (1-16:1, 2-16:1) ⇌ diphosphate + CDP-diacylglycerol (1-16:1, 2-16:1) | mitochondrial membrane | 2.7.7.41 | CDS1 | 22345606
CDP-diacylglycerol synthase (1-18:0, 2-16:1), mitochondrial membrane | CTP + H+ + phosphatidate (1-18:0, 2-16:1) ⇌ diphosphate + CDP-diacylglycerol (1-18:0, 2-16:1) | mitochondrial membrane | 2.7.7.41 | CDS1 | 22345606
CDP-diacylglycerol synthase (1-18:1, 2-16:1), mitochondrial membrane | CTP + H+ + phosphatidate (1-18:1, 2-16:1) ⇌ diphosphate + CDP-diacylglycerol (1-18:1, 2-16:1) | mitochondrial membrane | 2.7.7.41 | CDS1 | 22345606
CDP-diacylglycerol synthase (1-16:0, 2-18:1), mitochondrial membrane | CTP + H+ + phosphatidate (1-16:0, 2-18:1) ⇌ diphosphate + CDP-diacylglycerol (1-16:0, 2-18:1) | mitochondrial membrane | 2.7.7.41 | CDS1 | 22345606
CDP-diacylglycerol synthase (1-16:1, 2-18:1), mitochondrial membrane | CTP + H+ + phosphatidate (1-16:1, 2-18:1) ⇌ diphosphate + CDP-diacylglycerol (1-16:1, 2-18:1) | mitochondrial membrane | 2.7.7.41 | CDS1 | 22345606
lysoPI acyltransferase (1-18:0, 2-16:1), ER membrane | stearoyl-CoA + sn-2-acyl-1-lysophosphatidylinositol (16:1) ⇌ coenzyme A + 1-phosphatidyl-1D-myo-inositol (1-18:0, 2-16:1) | endoplasmic reticulum membrane | 2.3.-.- | CST26 | 22345606
lysoPI acyltransferase (1-18:0, 2-18:1), ER membrane | stearoyl-CoA + sn-2-acyl-1-lysophosphatidylinositol (18:1) ⇌ coenzyme A + 1-phosphatidyl-1D-myo-inositol (1-18:0, 2-18:1) | endoplasmic reticulum membrane | 2.3.-.- | CST26 | 22345606
PS decarboxylase (1-16:0, 2-16:1), mitochondrial membrane | phosphatidyl-L-serine (1-16:0, 2-16:1) → carbon dioxide + phosphatidylethanolamine (1-16:0, 2-16:1) | mitochondrial membrane | 4.1.1.65 | PSD1 | 22345606
PS decarboxylase (1-16:1, 2-16:1), mitochondrial membrane | phosphatidyl-L-serine (1-16:1, 2-16:1) → carbon dioxide + phosphatidylethanolamine (1-16:1, 2-16:1) | mitochondrial membrane | 4.1.1.65 | PSD1 | 22345606
PS decarboxylase (1-18:0, 2-16:1), mitochondrial membrane | phosphatidyl-L-serine (1-18:0, 2-16:1) → carbon dioxide + phosphatidylethanolamine (1-18:0, 2-16:1) | mitochondrial membrane | 4.1.1.65 | PSD1 | 22345606
PS decarboxylase (1-18:1, 2-16:1), mitochondrial membrane | phosphatidyl-L-serine (1-18:1, 2-16:1) → carbon dioxide + phosphatidylethanolamine (1-18:1, 2-16:1) | mitochondrial membrane | 4.1.1.65 | PSD1 | 22345606
PS decarboxylase (1-16:0, 2-18:1), mitochondrial membrane | phosphatidyl-L-serine (1-16:0, 2-18:1) → carbon dioxide + phosphatidylethanolamine (1-16:0, 2-18:1) | mitochondrial membrane | 4.1.1.65 | PSD1 | 22345606
PS decarboxylase (1-16:1, 2-18:1), mitochondrial membrane | phosphatidyl-L-serine (1-16:1, 2-18:1) → carbon dioxide + phosphatidylethanolamine (1-16:1, 2-18:1) | mitochondrial membrane | 4.1.1.65 | PSD1 | 22345606
PS decarboxylase (1-18:0, 2-18:1), mitochondrial membrane | phosphatidyl-L-serine (1-18:0, 2-18:1) → carbon dioxide + phosphatidylethanolamine (1-18:0, 2-18:1) | mitochondrial membrane | 4.1.1.65 | PSD1 | 22345606
PS decarboxylase (1-18:1, 2-18:1), mitochondrial membrane | phosphatidyl-L-serine (1-18:1, 2-18:1) → carbon dioxide + phosphatidylethanolamine (1-18:1, 2-18:1) | mitochondrial membrane | 4.1.1.65 | PSD1 | 22345606
PS decarboxylase (1-16:0, 2-16:1), Golgi membrane | phosphatidyl-L-serine (1-16:0, 2-16:1) → carbon dioxide + phosphatidylethanolamine (1-16:0, 2-16:1) | Golgi membrane | 4.1.1.65 | PSD2 | 22345606
PS decarboxylase (1-16:1, 2-16:1), Golgi membrane | phosphatidyl-L-serine (1-16:1, 2-16:1) → carbon dioxide + phosphatidylethanolamine (1-16:1, 2-16:1) | Golgi membrane | 4.1.1.65 | PSD2 | 22345606
PS decarboxylase (1-18:0, 2-16:1), Golgi membrane | phosphatidyl-L-serine (1-18:0, 2-16:1) → carbon dioxide + phosphatidylethanolamine (1-18:0, 2-16:1) | Golgi membrane | 4.1.1.65 | PSD2 | 22345606
PS decarboxylase (1-18:1, 2-16:1), Golgi membrane | phosphatidyl-L-serine (1-18:1, 2-16:1) → carbon dioxide + phosphatidylethanolamine (1-18:1, 2-16:1) | Golgi membrane | 4.1.1.65 | PSD2 | 22345606
PS decarboxylase (1-16:0, 2-18:1), Golgi membrane | phosphatidyl-L-serine (1-16:0, 2-18:1) → carbon dioxide + phosphatidylethanolamine (1-16:0, 2-18:1) | Golgi membrane | 4.1.1.65 | PSD2 | 22345606
PS decarboxylase (1-16:1, 2-18:1), Golgi membrane | phosphatidyl-L-serine (1-16:1, 2-18:1) → carbon dioxide + phosphatidylethanolamine (1-16:1, 2-18:1) | Golgi membrane | 4.1.1.65 | PSD2 | 22345606
PS decarboxylase (1-18:0, 2-18:1), Golgi membrane | phosphatidyl-L-serine (1-18:0, 2-18:1) → carbon dioxide + phosphatidylethanolamine (1-18:0, 2-18:1) | Golgi membrane | 4.1.1.65 | PSD2 | 22345606
PS decarboxylase (1-18:1, 2-18:1), Golgi membrane | phosphatidyl-L-serine (1-18:1, 2-18:1) → carbon dioxide + phosphatidylethanolamine (1-18:1, 2-18:1) | Golgi membrane | 4.1.1.65 | PSD2 | 22345606
PS decarboxylase (1-16:0, 2-16:1), vacuolar membrane | phosphatidyl-L-serine (1-16:0, 2-16:1) → carbon dioxide + phosphatidylethanolamine (1-16:0, 2-16:1) | vacuolar membrane | 4.1.1.65 | PSD2 | 22345606
PS decarboxylase (1-16:1, 2-16:1), vacuolar membrane | phosphatidyl-L-serine (1-16:1, 2-16:1) → carbon dioxide + phosphatidylethanolamine (1-16:1, 2-16:1) | vacuolar membrane | 4.1.1.65 | PSD2 | 22345606
PS decarboxylase (1-18:0, 2-16:1), vacuolar membrane | phosphatidyl-L-serine (1-18:0, 2-16:1) → carbon dioxide + phosphatidylethanolamine (1-18:0, 2-16:1) | vacuolar membrane | 4.1.1.65 | PSD2 | 22345606
PS decarboxylase (1-18:1, 2-16:1), vacuolar membrane | phosphatidyl-L-serine (1-18:1, 2-16:1) → carbon dioxide + phosphatidylethanolamine (1-18:1, 2-16:1) | vacuolar membrane | 4.1.1.65 | PSD2 | 22345606
PS decarboxylase (1-16:0, 2-18:1), vacuolar membrane | phosphatidyl-L-serine (1-16:0, 2-18:1) → carbon dioxide + phosphatidylethanolamine (1-16:0, 2-18:1) | vacuolar membrane | 4.1.1.65 | PSD2 | 22345606

Subsystem: Glycerophospholipid metabolism